Transport reactions in Homo sapiens (part 1 of 20)
Subsystem of blankName (saracardoso/Metabolic_Models), a genome-scale metabolic model of Homo sapiens. It holds 4034 reactions and 586 genes.

1. MAR07294
   glucosyl-(alpha-D-mannosyl)6-beta-D-mannosyl-diacetylchitobiosyl-L-asparagine (protein) [endoplasmic reticulum] => glucosyl-(alpha-D-mannosyl)6-beta-D-mannosyl-diacetylchitobiosyl-L-asparagine (protein) [Golgi apparatus]

2. MAR07295
   (alpha-D-Glucosyl)3-(alpha-D-mannosyl)8-beta-D-mannosyl-diacetylchitobiosyl-L-asparagine (protein) [endoplasmic reticulum] => (alpha-D-Glucosyl)3-(alpha-D-mannosyl)8-beta-D-mannosyl-diacetylchitobiosyl-L-asparagine (protein) [Golgi apparatus] Closed in the default model.

3. MAR07296
   (alpha-D-Glucosyl)2-(alpha-D-mannosyl)8-beta-D-mannosyl-diacetylchitobiosyl-L-asparagine (protein) [endoplasmic reticulum] => (alpha-D-Glucosyl)2-(alpha-D-mannosyl)8-beta-D-mannosyl-diacetylchitobiosyl-L-asparagine (protein) [Golgi apparatus] Closed in the default model.

4. MAR07297
   (alpha-D-Glucosyl)-(alpha-D-mannosyl)8-beta-D-mannosyl-diacetylchitobiosyl-L-asparagine (protein) [endoplasmic reticulum] => (alpha-D-Glucosyl)-(alpha-D-mannosyl)8-beta-D-mannosyl-diacetylchitobiosyl-L-asparagine (protein) [Golgi apparatus] Closed in the default model.

5. MAR07298
   glucosyl-(alpha-D-mannosyl)7-beta-D-mannosyl-diacetylchitobiosyl-L-asparagine, isoform B (protein) [endoplasmic reticulum] => glucosyl-(alpha-D-mannosyl)7-beta-D-mannosyl-diacetylchitobiosyl-L-asparagine, isoform B (protein) [Golgi apparatus]

6. MAR07299
   glucosyl-(alpha-D-mannosyl)7-beta-D-mannosyl-diacetylchitobiosyl-L-asparagine, isoform C (protein) [endoplasmic reticulum] => glucosyl-(alpha-D-mannosyl)7-beta-D-mannosyl-diacetylchitobiosyl-L-asparagine, isoform C (protein) [Golgi apparatus] Closed in the default model.

7. MAR07300
   (alpha-D-mannosyl)7-beta-D-mannosyl-diacetylchitobiosyl-L-asparagine, isoform B (protein) [endoplasmic reticulum] => (alpha-D-mannosyl)7-beta-D-mannosyl-diacetylchitobiosyl-L-asparagine, isoform B (protein) [Golgi apparatus]

8. MAR02514
   (4Z,7Z,10Z,13Z,16Z,19Z)-docosahexaenoyl-CoA [cytosol] <=> (4Z,7Z,10Z,13Z,16Z,19Z)-docosahexaenoyl-CoA [peroxisome]

9. MAR02412
   (4Z,7Z,10Z,13Z,16Z)-docosapentaenoyl-CoA [cytosol] <=> (4Z,7Z,10Z,13Z,16Z)-docosapentaenoyl-CoA [peroxisome]

10. MAR03106
   acetyl-CoA [cytosol] => acetyl-CoA [peroxisome] Closed in the default model.

11. MAR03481
   phytanoyl-CoA [cytosol] <=> phytanoyl-CoA [peroxisome]
   Genes: SCP2

12. MAR03517
   4(R),8-dimethyl-nonanoyl-CoA [cytosol] <=> 4(R),8-dimethyl-nonanoyl-CoA [peroxisome]

13. MAR01619, EC 6.2.1.7
   3alpha,7alpha,12alpha-trihydroxy-5beta-cholestanate [cytosol] <=> 3alpha,7alpha,12alpha-trihydroxy-5beta-cholestanate [endoplasmic reticulum]
   Genes: SLC27A5 or SLC27A2
   Evidence: PMID 12543708

14. MAR01620, EC 6.2.1.7
   3alpha,7alpha,12alpha-trihydroxy-5beta-cholestanate [cytosol] <=> 3alpha,7alpha,12alpha-trihydroxy-5beta-cholestanate [mitochondria]
   Genes: SLC27A5 or SLC27A2
   Evidence: PMID 12543708

15. Lipid, Flip-Flop Intracellular Transport, EC 2.3.1.21
   3alpha,7alpha,12alpha-trihydroxy-5beta-cholestanate [mitochondria] => 3alpha,7alpha,12alpha-trihydroxy-5beta-cholestanate [peroxisome]
   Evidence: PMID 12840657 Closed in the default model.

16. MAR01622
   3alpha,7alpha,12alpha-trihydroxy-5beta-cholestanate [cytosol] + ATP [cytosol] + H2O [cytosol] => 3alpha,7alpha,12alpha-trihydroxy-5beta-cholestanate [peroxisome] + ADP [cytosol] + H+ [cytosol] + Pi [cytosol]
   Genes: ABCD3
   Evidence: PMID 17173541

17. MAR01623
   3alpha,7alpha,12alpha-trihydroxy-5beta-cholestanate [cytosol] => 3alpha,7alpha,12alpha-trihydroxy-5beta-cholestanate [peroxisome] Closed in the default model.

18. MAR01629, EC 1.14.13.95
   25(R)THCA-CoA [cytosol] <=> 25(R)THCA-CoA [peroxisome]
   Genes: CYP8B1
   Evidence: PMID 12543708

19. MAR01630, EC 1.14.13.95
   25(R)THCA-CoA [cytosol] <=> 25(R)THCA-CoA [mitochondria]
   Genes: CYP8B1
   Evidence: PMID 12543708

20. MAR01631, EC 1.14.13.95
   25(R)THCA-CoA [cytosol] <=> 25(R)THCA-CoA [endoplasmic reticulum]
   Genes: CYP8B1
   Evidence: PMID 12543708

21. Postulated Transport Reaction
   25(R)THCA-CoA [endoplasmic reticulum] + ATP [endoplasmic reticulum] + H2O [endoplasmic reticulum] => 25(R)THCA-CoA [peroxisome] + ADP [endoplasmic reticulum] + H+ [endoplasmic reticulum] + Pi [endoplasmic reticulum]
   Evidence: PMID 12543708, 17034878 Closed in the default model.

22. MAR01665, EC 6.2.1.7
   cholate [peroxisome] => cholate [cytosol]
   Genes: SLC27A5 or SLC27A2
   Evidence: PMID 12543708

23. MAR01850
   cholate [cytosol] => cholate [endoplasmic reticulum]
   Evidence: PMID 15975683 Closed in the default model.

24. MAR08658
   ATP [cytosol] + cholate [cytosol] + H2O [cytosol] => ADP [cytosol] + cholate [extracellular] + H+ [cytosol] + Pi [cytosol]
   Genes: ABCB11 or ABCC3

25. MAR08659
   cholate [extracellular] + HCO3- [cytosol] => cholate [cytosol] + HCO3- [extracellular]
   Genes: SLCO1A2 or SLCO1B3 or SLCO1B1 Closed in the default model.

26. MAR01903
   HCO3- [cytosol] + serotonin [extracellular] + S-glutathionyl-ethacrynic acid [cytosol] <=> HCO3- [extracellular] + serotonin [cytosol] + S-glutathionyl-ethacrynic acid [extracellular]
   Genes: SLC7A9 or SLCO1A2 or SLCO1B3
   Evidence: PMID 14579113

27. MAR04436
   GSH [cytosol] + HCO3- [cytosol] + histamine [extracellular] <=> GSH [extracellular] + HCO3- [extracellular] + histamine [cytosol]
   Genes: SLCO1A2 and SLCO1B3
   Evidence: PMID 14579113

28. MAR06061
   GSH [cytosol] + HCO3- [cytosol] + taurolithocholate [extracellular] <=> GSH [extracellular] + HCO3- [extracellular] + taurolithocholate [cytosol]
   Genes: SLCO1A2 and SLCO1B3
   Evidence: PMID 11076394, 11076396, 14579113

29. MAR06065
   glycoursodeoxycholate [extracellular] + GSH [cytosol] + HCO3- [cytosol] <=> glycoursodeoxycholate [cytosol] + GSH [extracellular] + HCO3- [extracellular]
   Genes: SLCO1A2 and SLCO1B3
   Evidence: PMID 11076394, 11076396, 14579113

30. MAR06066
   GSH [cytosol] + HCO3- [cytosol] + sulfoglycolithocholate [extracellular] <=> GSH [extracellular] + HCO3- [extracellular] + sulfoglycolithocholate [cytosol]
   Genes: SLCO1A2 and SLCO1B3
   Evidence: PMID 11076394, 11076396, 14579113

31. MAR06095
   bilirubin [extracellular] + GSH [cytosol] + HCO3- [cytosol] <=> bilirubin [cytosol] + GSH [extracellular] + HCO3- [extracellular]
   Genes: SLCO1A2 and SLCO1B3
   Evidence: PMID 11076394, 11076396, 14579113

32. MAR04765
   bilirubin [cytosol] => bilirubin [endoplasmic reticulum]
   Evidence: PMID 12883891, 12856180, 11023036, 1554704, 18021224, 4553030, 793184, 8725559, 8781017, 12739169 Closed in the default model.

33. MAR05004
   bilirubin [cytosol] + Na+ [cytosol] => bilirubin [endoplasmic reticulum] + Na+ [endoplasmic reticulum]
   Genes: CP
   Evidence: PMID 11023036, 1554704, 18021224, 4553030, 8725559 Closed in the default model.

34. MAR06097
   GSH [cytosol] + HCO3- [cytosol] + thyroxine [extracellular] <=> GSH [extracellular] + HCO3- [extracellular] + thyroxine [cytosol]
   Genes: SLCO1A2 and SLCO1B3
   Evidence: PMID 11076394, 11076396, 14579113

35. MAR06219
   GSH [cytosol] + HCO3- [cytosol] + LTD4 [extracellular] <=> GSH [extracellular] + HCO3- [extracellular] + LTD4 [cytosol]
   Genes: SLCO2A1
   Evidence: PMID 11076394, 11076396, 14579113

36. MAR06220
   20-hydroxy-arachidonate [cytosol] + GSH [extracellular] + HCO3- [extracellular] => 20-hydroxy-arachidonate [extracellular] + GSH [cytosol] + HCO3- [cytosol]
   Genes: SLCO2A1
   Evidence: PMID 11076394, 11076396, 14579113 Closed in the default model.

37. MAR08771
   ATP [cytosol] + GSH [cytosol] + H2O [cytosol] => ADP [cytosol] + GSH [mitochondria] + H+ [cytosol] + Pi [cytosol] Closed in the default model.

38. MAR06391
   AKG [cytosol] + GSH [mitochondria] <=> AKG [mitochondria] + GSH [cytosol]
   Genes: SLC25A11
   Evidence: PMID 15845418

39. MAR08022
   AKG [cytosol] + L-2-aminoadipate [mitochondria] <=> AKG [mitochondria] + L-2-aminoadipate [cytosol]
   Genes: SLC25A21

40. MAR04237
   2-oxoadipate [cytosol] + AKG [mitochondria] => 2-oxoadipate [mitochondria] + AKG [cytosol]
   Genes: SLC25A21
   Evidence: PMID 14598172 Closed in the default model.

41. MAR06014
   AKG [cytosol] + pyruvate [extracellular] => AKG [extracellular] + pyruvate [cytosol]
   Genes: SLC16A8 or SLC16A6 or SLC16A7 or SLC16A3 or SLC16A1 or SLC16A4 or SLC16A5
   Evidence: PMID 12739169 Closed in the default model.

42. MAR04933
   AKG [extracellular] + Na+ [extracellular] => AKG [cytosol] + Na+ [cytosol]
   Genes: SLC25A19
   Evidence: PMID 11287335, 11327718

43. MAR06022
   acetate [extracellular] + AKG [cytosol] => acetate [cytosol] + AKG [extracellular]
   Genes: SLC16A8 or SLC16A6 or SLC16A7 or SLC16A3 or SLC16A1 or SLC16A4 or SLC16A5
   Evidence: PMID 12739169 Closed in the default model.

44. MAR06001
   acetate [cytosol] + acetoacetate [extracellular] => acetate [extracellular] + acetoacetate [cytosol]
   Genes: SLC16A8 or SLC16A6 or SLC16A7 or SLC16A3 or SLC16A1 or SLC16A4 or SLC16A5
   Evidence: PMID 12739169 Closed in the default model.

45. MAR04934
   acetate [extracellular] + Na+ [extracellular] => acetate [cytosol] + Na+ [cytosol]
   Evidence: PMID 12107270, 12739169, 12829793, 17245649, 18375207, 8476015, 8557697, 9786900 Closed in the default model.

46. MAR06015
   acetate [cytosol] + pyruvate [extracellular] => acetate [extracellular] + pyruvate [cytosol]
   Genes: SLC16A8 or SLC16A6 or SLC16A7 or SLC16A3 or SLC16A1 or SLC16A4 or SLC16A5
   Evidence: PMID 12739169 Closed in the default model.

47. MAR04935
   acetate [extracellular] + H+ [extracellular] => acetate [cytosol] + H+ [cytosol]
   Genes: SLC16A8 or SLC16A6 or SLC16A7 or SLC16A3 or SLC16A1 or SLC16A4 or SLC16A5
   Evidence: PMID 12107270, 12739169, 12829793, 17173541, 17245649, 18305372, 18375207, 8476015, 8557697, 9651205, 9786900 Closed in the default model.

48. MAR06031
   acetate [cytosol] + formate [extracellular] => acetate [extracellular] + formate [cytosol]
   Genes: SLC16A8 or SLC16A6 or SLC16A7 or SLC16A3 or SLC16A1 or SLC16A4 or SLC16A5
   Evidence: PMID 12739169 Closed in the default model.

49. MAR06008
   2-hydroxybutyrate [cytosol] + acetate [extracellular] => 2-hydroxybutyrate [extracellular] + acetate [cytosol]
   Genes: SLC16A8 or SLC16A6 or SLC16A7 or SLC16A3 or SLC16A1 or SLC16A4 or SLC16A5
   Evidence: PMID 12739169 Closed in the default model.

50. MAR06054
   (R)-3-hydroxybutanoate [cytosol] + 2-hydroxybutyrate [extracellular] <=> (R)-3-hydroxybutanoate [extracellular] + 2-hydroxybutyrate [cytosol]
   Genes: SLC16A8 or SLC16A6 or SLC16A7 or SLC16A3 or SLC16A1 or SLC16A4 or SLC16A5
   Evidence: PMID 12739169

51. MAR05018
   (R)-3-hydroxybutanoate [extracellular] + H+ [extracellular] => (R)-3-hydroxybutanoate [cytosol] + H+ [cytosol]
   Genes: SLC16A8 or SLC16A6 or SLC16A7 or SLC16A3 or SLC16A1 or SLC16A4 or SLC16A5
   Evidence: PMID 12739169, 18305372 Closed in the default model.

52. MAR06021
   (R)-3-hydroxybutanoate [cytosol] + pyruvate [extracellular] => (R)-3-hydroxybutanoate [extracellular] + pyruvate [cytosol]
   Genes: SLC16A8 or SLC16A6 or SLC16A7 or SLC16A3 or SLC16A1 or SLC16A4 or SLC16A5
   Evidence: PMID 12739169 Closed in the default model.

53. MAR06017
   propanoate [cytosol] + pyruvate [extracellular] <=> propanoate [extracellular] + pyruvate [cytosol]
   Genes: SLC16A8 or SLC16A6 or SLC16A7 or SLC16A3 or SLC16A1 or SLC16A4 or SLC16A5
   Evidence: PMID 12739169

54. MAR06003
   acetoacetate [cytosol] + propanoate [extracellular] => acetoacetate [extracellular] + propanoate [cytosol]
   Genes: SLC16A8 or SLC16A6 or SLC16A7 or SLC16A3 or SLC16A1 or SLC16A4 or SLC16A5
   Evidence: PMID 12739169 Closed in the default model.

55. MAR04976
   acetoacetate [extracellular] + H+ [extracellular] => acetoacetate [cytosol] + H+ [cytosol]
   Genes: SLC16A8 or SLC16A6 or SLC16A7 or SLC16A3 or SLC16A1 or SLC16A4 or SLC16A5
   Evidence: PMID 12107270, 12739169, 12829793, 17173541, 17245649, 18305372, 18375207, 8476015, 8557697, 9786900 Closed in the default model.

56. MAR06000
   acetoacetate [cytosol] + pyruvate [extracellular] => acetoacetate [extracellular] + pyruvate [cytosol]
   Genes: SLC16A8 or SLC16A6 or SLC16A7 or SLC16A3 or SLC16A1 or SLC16A4 or SLC16A5
   Evidence: PMID 12739169 Closed in the default model.

57. MAR06002
   acetoacetate [cytosol] + formate [extracellular] <=> acetoacetate [extracellular] + formate [cytosol]
   Genes: SLC16A8 or SLC16A6 or SLC16A7 or SLC16A3 or SLC16A1 or SLC16A4 or SLC16A5
   Evidence: PMID 12739169

58. MAR06004
   acetoacetate [extracellular] + L-lactate [cytosol] => acetoacetate [cytosol] + L-lactate [extracellular]
   Genes: SLC16A8 or SLC16A6 or SLC16A7 or SLC16A3 or SLC16A1 or SLC16A4 or SLC16A5
   Evidence: PMID 12739169 Closed in the default model.

59. MAR06005
   acetoacetate [cytosol] + retinoate [extracellular] => acetoacetate [extracellular] + retinoate [cytosol]
   Genes: SLC16A8 or SLC16A6 or SLC16A7 or SLC16A3 or SLC16A1 or SLC16A4 or SLC16A5
   Evidence: PMID 12739169 Closed in the default model.

60. MAR06006
   2-hydroxybutyrate [cytosol] + acetoacetate [extracellular] => 2-hydroxybutyrate [extracellular] + acetoacetate [cytosol]
   Genes: SLC16A8 or SLC16A6 or SLC16A7 or SLC16A3 or SLC16A1 or SLC16A4 or SLC16A5
   Evidence: PMID 12739169 Closed in the default model.

61. MAR08075
   2-hydroxybutyrate [extracellular] + H+ [extracellular] => 2-hydroxybutyrate [cytosol] + H+ [cytosol]
   Genes: SLC16A7 or SLC16A3 or SLC16A1

62. MAR06007
   2-hydroxybutyrate [cytosol] + pyruvate [extracellular] => 2-hydroxybutyrate [extracellular] + pyruvate [cytosol]
   Genes: SLC16A8 or SLC16A6 or SLC16A7 or SLC16A3 or SLC16A1 or SLC16A4 or SLC16A5
   Evidence: PMID 12739169 Closed in the default model.

63. MAR06020
   pyruvate [cytosol] + retinoate [extracellular] => pyruvate [extracellular] + retinoate [cytosol]
   Genes: SLC16A8 or SLC16A6 or SLC16A7 or SLC16A3 or SLC16A1 or SLC16A4 or SLC16A5
   Evidence: PMID 12739169 Closed in the default model.

64. MAR04928
   H+ [extracellular] + pyruvate [extracellular] => H+ [cytosol] + pyruvate [cytosol]
   Genes: SLC16A8 or SLC16A6 or SLC16A7 or SLC16A3 or SLC16A1 or SLC16A4 or SLC16A5
   Evidence: PMID 12739169, 18305372 Closed in the default model.

65. MAR04926
   H+ [cytosol] + pyruvate [cytosol] => H+ [mitochondria] + pyruvate [mitochondria]
   Genes: MPC1 or MPC2 or MPC1L
   Evidence: PMID 12739169, 18305372

66. MAR05426
   acetoacetate [cytosol] + pyruvate [mitochondria] => acetoacetate [mitochondria] + pyruvate [cytosol] Closed in the default model.

67. MAR04930
   H+ [cytosol] + pyruvate [cytosol] <=> H+ [peroxisome] + pyruvate [peroxisome]
   Genes: SLC16A8 or SLC16A6 or SLC16A7 or SLC16A3 or SLC16A1 or SLC16A4 or SLC16A5
   Evidence: PMID 12739169, 18305372

68. MAR06016
   formate [cytosol] + pyruvate [extracellular] => formate [extracellular] + pyruvate [cytosol]
   Genes: SLC16A8 or SLC16A6 or SLC16A7 or SLC16A3 or SLC16A1 or SLC16A4 or SLC16A5
   Evidence: PMID 12739169 Closed in the default model.

69. MAR06009
   2-hydroxybutyrate [cytosol] + formate [extracellular] => 2-hydroxybutyrate [extracellular] + formate [cytosol]
   Genes: SLC16A8 or SLC16A6 or SLC16A7 or SLC16A3 or SLC16A1 or SLC16A4 or SLC16A5
   Evidence: PMID 12739169 Closed in the default model.

70. MAR06037
   formate [cytosol] + propanoate [extracellular] => formate [extracellular] + propanoate [cytosol]
   Genes: SLC16A8 or SLC16A6 or SLC16A7 or SLC16A3 or SLC16A1 or SLC16A4 or SLC16A5
   Evidence: PMID 12739169 Closed in the default model.

71. MAR06023
   AKG [cytosol] + formate [extracellular] => AKG [extracellular] + formate [cytosol]
   Genes: SLC16A8 or SLC16A6 or SLC16A7 or SLC16A3 or SLC16A1 or SLC16A4 or SLC16A5
   Evidence: PMID 12739169 Closed in the default model.

72. MAR05992
   AKG [extracellular] + 3 Na+ [extracellular] => AKG [cytosol] + 3 Na+ [cytosol]
   Genes: SLC13A3
   Evidence: PMID 12739168, 12915942 Closed in the default model.

73. MAR06024
   AKG [cytosol] + propanoate [extracellular] => AKG [extracellular] + propanoate [cytosol]
   Genes: SLC16A8 or SLC16A6 or SLC16A7 or SLC16A3 or SLC16A1 or SLC16A4 or SLC16A5
   Evidence: PMID 12739169 Closed in the default model.

74. MAR06029
   (R)-3-hydroxybutanoate [cytosol] + AKG [extracellular] => (R)-3-hydroxybutanoate [extracellular] + AKG [cytosol]
   Genes: SLC16A8 or SLC16A6 or SLC16A7 or SLC16A3 or SLC16A1 or SLC16A4 or SLC16A5
   Evidence: PMID 12739169 Closed in the default model.

75. MAR06025
   acetoacetate [extracellular] + AKG [cytosol] => acetoacetate [cytosol] + AKG [extracellular]
   Genes: SLC16A8 or SLC16A6 or SLC16A7 or SLC16A3 or SLC16A1 or SLC16A4 or SLC16A5
   Evidence: PMID 12739169 Closed in the default model.

76. MAR06046
   acetoacetate [cytosol] + butyrate [extracellular] => acetoacetate [extracellular] + butyrate [cytosol]
   Genes: SLC16A8 or SLC16A6 or SLC16A7 or SLC16A3 or SLC16A1 or SLC16A4 or SLC16A5
   Evidence: PMID 12739169 Closed in the default model.

77. MAR06047
   (R)-3-hydroxybutanoate [cytosol] + acetoacetate [extracellular] => (R)-3-hydroxybutanoate [extracellular] + acetoacetate [cytosol]
   Genes: SLC16A8 or SLC16A6 or SLC16A7 or SLC16A3 or SLC16A1 or SLC16A4 or SLC16A5
   Evidence: PMID 12739169 Closed in the default model.

78. MAR04977
   acetoacetate [cytosol] + H+ [cytosol] => acetoacetate [mitochondria] + H+ [mitochondria]
   Genes: SLC16A1
   Evidence: PMID 12739169, 18305372

79. Acetoacetate Intracellular Transport Unknown Mechanism, EC 2.3.1.16
   acetoacetate [cytosol] <=> acetoacetate [peroxisome]

80. MAR06019
   butyrate [cytosol] + pyruvate [extracellular] => butyrate [extracellular] + pyruvate [cytosol]
   Genes: SLC16A8 or SLC16A6 or SLC16A7 or SLC16A3 or SLC16A1 or SLC16A4 or SLC16A5
   Evidence: PMID 12739169 Closed in the default model.

81. MAR00155
   butyrate [extracellular] => butyrate [cytosol]
   Genes: SLC27A6 or FABP3 or SLC27A1 or CD36 or SLC27A3 or FABP2 or FABP1 or FABP7 or FABP5 or SLC27A4 or FABP6 or FABP4 or FABP12 or FABP9 Closed in the default model.

82. MAR06039
   butyrate [cytosol] + formate [extracellular] => butyrate [extracellular] + formate [cytosol]
   Genes: SLC16A8 or SLC16A6 or SLC16A7 or SLC16A3 or SLC16A1 or SLC16A4 or SLC16A5
   Evidence: PMID 12739169 Closed in the default model.

83. MAR06012
   2-hydroxybutyrate [cytosol] + butyrate [extracellular] => 2-hydroxybutyrate [extracellular] + butyrate [cytosol]
   Genes: SLC16A8 or SLC16A6 or SLC16A7 or SLC16A3 or SLC16A1 or SLC16A4 or SLC16A5
   Evidence: PMID 12739169 Closed in the default model.

84. MAR06043
   butyrate [cytosol] + propanoate [extracellular] => butyrate [extracellular] + propanoate [cytosol]
   Genes: SLC16A8 or SLC16A6 or SLC16A7 or SLC16A3 or SLC16A1 or SLC16A4 or SLC16A5
   Evidence: PMID 12739169 Closed in the default model.

85. MAR06027
   AKG [cytosol] + butyrate [extracellular] => AKG [extracellular] + butyrate [cytosol]
   Genes: SLC16A8 or SLC16A6 or SLC16A7 or SLC16A3 or SLC16A1 or SLC16A4 or SLC16A5
   Evidence: PMID 12739169 Closed in the default model.

86. MAR06030
   2-hydroxybutyrate [cytosol] + AKG [extracellular] => 2-hydroxybutyrate [extracellular] + AKG [cytosol]
   Genes: SLC16A8 or SLC16A6 or SLC16A7 or SLC16A3 or SLC16A1 or SLC16A4 or SLC16A5
   Evidence: PMID 12739169 Closed in the default model.

87. MAR06026
   AKG [cytosol] + L-lactate [extracellular] => AKG [extracellular] + L-lactate [cytosol]
   Genes: SLC16A8 or SLC16A6 or SLC16A7 or SLC16A3 or SLC16A1 or SLC16A4 or SLC16A5
   Evidence: PMID 12739169 Closed in the default model.

88. Transport of Kynurenic Acid
   AKG [cytosol] + 4-hydroxy-2-quinolinecarboxylic acid [extracellular] <=> 4-hydroxy-2-quinolinecarboxylic acid [cytosol] + AKG [extracellular]
   Genes: SLC22A8 or SLC22A6

89. Transport of 2-Oxoadipate by Alpha-Ketoglutarate Antiport, EC 3.1.1.4
   2-oxoadipate [cytosol] + AKG [extracellular] => AKG [cytosol] + 2-oxoadipate [extracellular] Closed in the default model.

90. MAR06028
   AKG [cytosol] + retinoate [extracellular] => AKG [extracellular] + retinoate [cytosol]
   Genes: SLC16A8 or SLC16A6 or SLC16A7 or SLC16A3 or SLC16A1 or SLC16A4 or SLC16A5
   Evidence: PMID 12739169 Closed in the default model.

91. Transport of Homovanillate by Oat3
   AKG [extracellular] + homovanillate [cytosol] => AKG [cytosol] + homovanillate [extracellular]
   Genes: SLC22A8
   Evidence: PMID 11967025, 12679720, 21865262 Closed in the default model.

92. MAR09623
   AKG [cytosol] + dehydroepiandrosterone sulfate [extracellular] => AKG [extracellular] + dehydroepiandrosterone sulfate [cytosol]
   Genes: SLC22A7 or SLC22A11 Closed in the default model.

93. Transport of 3-Hydroxy-Glutarate, Extracellular, Antiport
   AKG [extracellular] + 3-Hydroxy-Glutarate [cytosol] <=> AKG [cytosol] + 3-Hydroxy-Glutarate [extracellular]
   Genes: SLC22A8

94. MAR09624
   AKG [cytosol] + estrone 3-sulfate [extracellular] => AKG [extracellular] + estrone 3-sulfate [cytosol]
   Genes: SLC22A7 or SLC22A11 Closed in the default model.

95. Transport of 2-Hydroxy-Glutarate, Extracellular, Antiport
   AKG [extracellular] + 2-Hydroxy-Glutarate [cytosol] => AKG [cytosol] + 2-Hydroxy-Glutarate [extracellular]
   Genes: SLC22A8 Closed in the default model.

96. MAR04851
   AKG [cytosol] + succinate [mitochondria] <=> AKG [mitochondria] + succinate [cytosol]
   Genes: SLC25A10
   Evidence: PMID 14598172, 17173541, 18406340, 10585886, 4424886, 4441366, 5099217, 8329439

97. MAR04852
   AKG [cytosol] + malate [mitochondria] <=> AKG [mitochondria] + malate [cytosol]
   Genes: SLC25A11
   Evidence: PMID 14598172, 17173541, 18406340, 10585886, 4424886, 4441366, 5099217, 8329439

98. MAR06286
   AKG [mitochondria] + citrate [cytosol] + H+ [cytosol] => AKG [cytosol] + citrate [mitochondria] + H+ [mitochondria]
   Genes: SLC25A1
   Evidence: PMID 14598172 Closed in the default model.

99. MAR06330
   AKG [cytosol] + Pi [mitochondria] => AKG [mitochondria] + Pi [cytosol]
   Genes: SLC25A10
   Evidence: PMID 14598172, 10585886, 4424886, 4441366, 5099217, 8329439

100. MAR06289
   AKG [mitochondria] + H+ [cytosol] + isocitrate [cytosol] => AKG [cytosol] + H+ [mitochondria] + isocitrate [mitochondria]
   Genes: SLC25A1
   Evidence: PMID 14598172 Closed in the default model.

101. MAR00713
   AKG [cytosol] + isocitrate [peroxisome] => AKG [peroxisome] + isocitrate [cytosol]
   Genes: HIF1A
   Evidence: PMID 16919238, 14598172, 18406340, 8132483, 16919238, 17173541

102. MAR07797
   AKG [cytosol] <=> AKG [peroxisome]

103. MAR06290
   H+ [cytosol] + isocitrate [cytosol] + succinate [mitochondria] => H+ [mitochondria] + isocitrate [mitochondria] + succinate [cytosol]
   Genes: SLC25A1
   Evidence: PMID 14598172 Closed in the default model.

104. MAR04972
   citrate [cytosol] + isocitrate [mitochondria] => citrate [mitochondria] + isocitrate [cytosol]
   Genes: SLC25A1
   Evidence: PMID 14598172 Closed in the default model.

105. MAR04964
   citrate [mitochondria] + H+ [mitochondria] + malate [cytosol] => citrate [cytosol] + H+ [cytosol] + malate [mitochondria]
   Genes: SLC25A1
   Evidence: PMID 14598172, 18406340, 8132483, 16919238, 17173541 Closed in the default model.

106. MAR06287
   citrate [cytosol] + H+ [cytosol] + succinate [mitochondria] => citrate [mitochondria] + H+ [mitochondria] + succinate [cytosol]
   Genes: SLC25A1
   Evidence: PMID 14598172 Closed in the default model.

107. MAR04971
   citrate [mitochondria] + PEP [cytosol] => citrate [cytosol] + PEP [mitochondria]
   Genes: SLC25A1
   Evidence: PMID 14598172 Closed in the default model.

108. MAR06288
   citrate [cytosol] + H+ [cytosol] + oxalate [mitochondria] => citrate [mitochondria] + H+ [mitochondria] + oxalate [cytosol]
   Genes: SLC25A1
   Evidence: PMID 14598172 Closed in the default model.

109. MAR04957
   citrate [mitochondria] => citrate [cytosol] Closed in the default model.

110. Citrate Transport, Mitochondrial, EC 4.2.1.56
   citrate [cytosol] + malate [mitochondria] => citrate [mitochondria] + malate [cytosol]
   Genes: SLC25A1
   Evidence: PMID 14598172 Closed in the default model.

111. MAR06276
   cis-aconitate [cytosol] + citrate [mitochondria] => cis-aconitate [mitochondria] + citrate [cytosol]
   Genes: SLC25A1
   Evidence: PMID 14598172 Closed in the default model.

112. MAR06298
   cis-aconitate [mitochondria] + PEP [cytosol] => cis-aconitate [cytosol] + PEP [mitochondria]
   Genes: SLC25A1
   Evidence: PMID 14598172 Closed in the default model.

113. MAR06277
   cis-aconitate [cytosol] + isocitrate [mitochondria] => cis-aconitate [mitochondria] + isocitrate [cytosol]
   Genes: SLC25A1
   Evidence: PMID 14598172 Closed in the default model.

114. Mitochondrial Carrier (Mc) Tcdb:2.A.29.7.2
   AKG [cytosol] + cis-aconitate [mitochondria] => AKG [mitochondria] + cis-aconitate [cytosol]
   Genes: SLC25A1
   Evidence: PMID 14598172, 16919238, 17173541, 18406340, 8132483 Closed in the default model.

115. MAR06293
   AKG [mitochondria] + cis-aconitate [cytosol] + H+ [cytosol] => AKG [cytosol] + cis-aconitate [mitochondria] + H+ [mitochondria]
   Genes: SLC25A1
   Evidence: PMID 14598172 Closed in the default model.

116. Mitochondrial Carrier (Mc) Tcdb:2.A.29.7.2
   AKG [cytosol] + isocitrate [mitochondria] <=> AKG [mitochondria] + isocitrate [cytosol]
   Genes: SLC25A1
   Evidence: PMID 14598172, 16919238, 17173541, 18406340, 8132483

117. Mitochondrial Carrier (Mc) Tcdb:2.A.29.7.2
   AKG [cytosol] + citrate [mitochondria] <=> AKG [mitochondria] + citrate [cytosol]
   Genes: SLC25A1
   Evidence: PMID 14598172, 16919238, 17173541, 18406340, 8132483

118. Mitochondrial Carrier (Mc) Tcdb:2.A.29.7.2
   citrate [cytosol] + succinate [mitochondria] => citrate [mitochondria] + succinate [cytosol]
   Genes: SLC25A1
   Evidence: PMID 14598172, 16919238, 17173541, 18406340, 8132483 Closed in the default model.

119. Mitochondrial Carrier (Mc) Tcdb:2.A.29.7.2
   citrate [mitochondria] + oxalate [cytosol] <=> citrate [cytosol] + oxalate [mitochondria]
   Genes: SLC25A1
   Evidence: PMID 14598172, 16919238, 17173541, 18406340, 8132483

120. MAR06292
   H+ [cytosol] + isocitrate [cytosol] + oxalate [mitochondria] => H+ [mitochondria] + isocitrate [mitochondria] + oxalate [cytosol]
   Genes: SLC25A1
   Evidence: PMID 14598172 Closed in the default model.

121. MAR06297
   isocitrate [mitochondria] + PEP [cytosol] => isocitrate [cytosol] + PEP [mitochondria]
   Genes: SLC25A1
   Evidence: PMID 14598172 Closed in the default model.

122. MAR06291
   H+ [cytosol] + isocitrate [cytosol] + malate [mitochondria] => H+ [mitochondria] + isocitrate [mitochondria] + malate [cytosol]
   Genes: SLC25A1
   Evidence: PMID 14598172 Closed in the default model.

123. Mitochondrial Carrier (Mc) Tcdb:2.A.29.7.2
   isocitrate [mitochondria] + malate [cytosol] => isocitrate [cytosol] + malate [mitochondria]
   Genes: SLC25A1
   Evidence: PMID 14598172, 16919238, 17173541, 18406340, 8132483 Closed in the default model.

124. MAR06986
   isocitrate [cytosol] <=> isocitrate [peroxisome]

125. Transport of Isocitrate
   isocitrate [extracellular] <=> isocitrate [cytosol]

126. MAR03949
   malate [mitochondria] + OAA [cytosol] => malate [cytosol] + OAA [mitochondria] Closed in the default model.

127. MAR04855
   fumarate [cytosol] + malate [mitochondria] <=> fumarate [mitochondria] + malate [cytosol]
   Genes: SLC25A11
   Evidence: PMID 14598172, 17173541, 18406340, 10585886, 4424886, 4441366, 5099217, 8329439

128. MAR04854
   fumarate [cytosol] + succinate [mitochondria] <=> fumarate [mitochondria] + succinate [cytosol]
   Genes: SLC25A10
   Evidence: PMID 14598172, 17173541, 18406340, 10585886, 4424886, 4441366, 5099217, 8329439

129. MAR06521
   fumarate [cytosol] + thiosulfate [mitochondria] <=> fumarate [mitochondria] + thiosulfate [cytosol]
   Genes: SLC25A10

130. MAR08741
   fumarate [cytosol] + sulfite [mitochondria] <=> fumarate [mitochondria] + sulfite [cytosol]
   Genes: SLC25A10

131. MAR08742
   fumarate [cytosol] + sulfate [mitochondria] <=> fumarate [mitochondria] + sulfate [cytosol]
   Genes: SLC25A10

132. MAR01913
   2 ATP [cytosol] + 2 H2O [cytosol] + sulfate [cytosol] => 2 ADP [cytosol] + 2 H+ [cytosol] + 2 Pi [cytosol] + sulfate [extracellular]
   Evidence: PMID 15297262 Closed in the default model.

133. MAR01914
   HCO3- [cytosol] + sulfate [extracellular] => HCO3- [extracellular] + sulfate [cytosol]
   Genes: SLC26A3 or SLC26A8 or SLC26A1 or SLC26A7 or SLC26A2 or SLC26A9 or SLC26A11
   Evidence: PMID 12759755 Closed in the default model.

134. MAR06070
   HCO3- [cytosol] + lithocholate [extracellular] + S-glutathionyl-ethacrynic acid [cytosol] <=> HCO3- [extracellular] + lithocholate [cytosol] + S-glutathionyl-ethacrynic acid [extracellular]
   Genes: SLCO1A2 and SLCO1B3
   Evidence: PMID 11076394, 11076396, 14579113

135. MAR06076
   glycolithocholate [extracellular] + HCO3- [cytosol] + S-glutathionyl-ethacrynic acid [cytosol] <=> glycolithocholate [cytosol] + HCO3- [extracellular] + S-glutathionyl-ethacrynic acid [extracellular]
   Genes: SLCO1A2 and SLCO1B3
   Evidence: PMID 11076394, 11076396, 14579113

136. MAR06082
   HCO3- [cytosol] + S-glutathionyl-ethacrynic acid [cytosol] + tauroursodeoxycholate [extracellular] <=> HCO3- [extracellular] + S-glutathionyl-ethacrynic acid [extracellular] + tauroursodeoxycholate [cytosol]
   Genes: SLCO1A2 and SLCO1B3
   Evidence: PMID 11076394, 11076396, 14579113

137. MAR06094
   HCO3- [cytosol] + S-glutathionyl-ethacrynic acid [cytosol] + sulfochenodeoxycholate [extracellular] <=> HCO3- [extracellular] + S-glutathionyl-ethacrynic acid [extracellular] + sulfochenodeoxycholate [cytosol]
   Genes: SLCO1A2 and SLCO1B3
   Evidence: PMID 11076394, 11076396, 14579113

138. MAR06135
   dehydroepiandrosterone sulfate [extracellular] + HCO3- [cytosol] + S-glutathionyl-ethacrynic acid [cytosol] <=> dehydroepiandrosterone sulfate [cytosol] + HCO3- [extracellular] + S-glutathionyl-ethacrynic acid [extracellular]
   Genes: SLCO1B1
   Evidence: PMID 14579113, 11076396

139. MAR07951
   dehydroepiandrosterone sulfate [cytosol] => dehydroepiandrosterone sulfate [endoplasmic reticulum] Closed in the default model.

140. Dhea Transport by ABCa11
   ATP [cytosol] + dehydroepiandrosterone sulfate [cytosol] + H2O [cytosol] => ADP [cytosol] + dehydroepiandrosterone sulfate [extracellular] + H+ [cytosol] + Pi [cytosol]
   Genes: ABCC11 Closed in the default model.

141. MAR06133
   dehydroepiandrosterone sulfate [extracellular] + glutathionyl-leukotriene C4 [cytosol] + HCO3- [cytosol] => dehydroepiandrosterone sulfate [cytosol] + glutathionyl-leukotriene C4 [extracellular] + HCO3- [extracellular]
   Genes: SLCO1B1
   Evidence: PMID 14579113, 11076396 Closed in the default model.

142. MAR06142
   20-hydroxy-arachidonate [cytosol] + glutathionyl-leukotriene C4 [extracellular] + HCO3- [extracellular] => 20-hydroxy-arachidonate [extracellular] + glutathionyl-leukotriene C4 [cytosol] + HCO3- [cytosol]
   Genes: SLCO1B1
   Evidence: PMID 14579113, 11076396 Closed in the default model.

143. MAR01898
   glutathionyl-leukotriene C4 [cytosol] + HCO3- [cytosol] + noradrenaline [extracellular] => glutathionyl-leukotriene C4 [extracellular] + HCO3- [extracellular] + noradrenaline [cytosol]
   Genes: SLC7A9 or SLCO1A2 or SLCO1B3
   Evidence: PMID 14579113 Closed in the default model.

144. MAR06143
   20-hydroxy-arachidonate [cytosol] + HCO3- [extracellular] + S-glutathionyl-2-4-dinitrobenzene [extracellular] => 20-hydroxy-arachidonate [extracellular] + HCO3- [cytosol] + S-glutathionyl-2-4-dinitrobenzene [cytosol]
   Genes: SLCO1B1
   Evidence: PMID 14579113, 11076396 Closed in the default model.

145. MAR01878
   HCO3- [cytosol] + taurocholate [extracellular] => HCO3- [extracellular] + taurocholate [cytosol]
   Genes: SLCO1A2 or SLCO4A1 or SLCO1B3 or SLCO1B1 Closed in the default model.

146. MAR06144
   20-hydroxy-arachidonate [cytosol] + HCO3- [extracellular] + S-glutathionyl-ethacrynic acid [extracellular] => 20-hydroxy-arachidonate [extracellular] + HCO3- [cytosol] + S-glutathionyl-ethacrynic acid [cytosol]
   Genes: SLCO1B1
   Evidence: PMID 14579113, 11076396 Closed in the default model.

147. MAR01899
   HCO3- [cytosol] + noradrenaline [extracellular] + S-glutathionyl-2-4-dinitrobenzene [cytosol] => HCO3- [extracellular] + noradrenaline [cytosol] + S-glutathionyl-2-4-dinitrobenzene [extracellular]
   Genes: SLC7A9 or SLCO1A2 or SLCO1B3
   Evidence: PMID 14579113 Closed in the default model.

148. MAR06153
   HCO3- [cytosol] + leukotriene B4 [extracellular] + S-glutathionyl-ethacrynic acid [cytosol] <=> HCO3- [extracellular] + leukotriene B4 [cytosol] + S-glutathionyl-ethacrynic acid [extracellular]
   Genes: SLCO1B1
   Evidence: PMID 14579113, 11076396

149. MAR06158
   HCO3- [cytosol] + leukotriene F4 [extracellular] + S-glutathionyl-2-4-dinitrobenzene [cytosol] <=> HCO3- [extracellular] + leukotriene F4 [cytosol] + S-glutathionyl-2-4-dinitrobenzene [extracellular]
   Genes: SLCO1B1
   Evidence: PMID 14579113, 11076396

150. MAR06174
   HCO3- [cytosol] + prostaglandin B2 [extracellular] + S-glutathionyl-ethacrynic acid [cytosol] <=> HCO3- [extracellular] + prostaglandin B2 [cytosol] + S-glutathionyl-ethacrynic acid [extracellular]
   Genes: SLCO1B1
   Evidence: PMID 14579113, 11076396

151. MAR06186
   HCO3- [cytosol] + prostaglandin D2 [extracellular] + S-glutathionyl-ethacrynic acid [cytosol] <=> HCO3- [extracellular] + prostaglandin D2 [cytosol] + S-glutathionyl-ethacrynic acid [extracellular]
   Genes: SLCO1B1
   Evidence: PMID 14579113, 11076396

152. MAR06198
   HCO3- [cytosol] + prostaglandin F1alpha [extracellular] + S-glutathionyl-ethacrynic acid [cytosol] <=> HCO3- [extracellular] + prostaglandin F1alpha [cytosol] + S-glutathionyl-ethacrynic acid [extracellular]
   Genes: SLCO1B1
   Evidence: PMID 14579113, 11076396

153. MAR06201
   HCO3- [cytosol] + prostaglandin F2alpha [extracellular] + S-glutathionyl-ethacrynic acid [cytosol] <=> HCO3- [extracellular] + prostaglandin F2alpha [cytosol] + S-glutathionyl-ethacrynic acid [extracellular]
   Genes: SLCO1B1
   Evidence: PMID 14579113, 11076396

154. Bicarbonate Transport (HCl/ (Hcl/NaHCO3 Exchange)
   chloride [cytosol] + H+ [cytosol] + HCO3- [extracellular] + Na+ [extracellular] => chloride [extracellular] + H+ [extracellular] + HCO3- [cytosol] + Na+ [cytosol]
   Genes: SLC4A8 or SLC4A10
   Evidence: PMID 14722772 Closed in the default model.

155. MAR04956
   2 chloride [extracellular] + K+ [extracellular] + Na+ [extracellular] => 2 chloride [cytosol] + K+ [cytosol] + Na+ [cytosol]
   Genes: SLC12A2 or SLC12A1
   Evidence: PMID 12739168, 8640224

156. MAR05990
   chloride [cytosol] + K+ [cytosol] => chloride [extracellular] + K+ [extracellular]
   Genes: SLC12A7 or SLC12A4 or SLC12A5 or SLC12A6
   Evidence: PMID 12739168, 8663127

157. MAR05454
   chloride [extracellular] + 2 Na+ [extracellular] + taurine [extracellular] => chloride [cytosol] + 2 Na+ [cytosol] + taurine [cytosol]
   Genes: SLC6A6
   Evidence: PMID 12719981

158. Betaine Transport by Bgt
   betaine [extracellular] + chloride [extracellular] + Na+ [extracellular] <=> betaine [cytosol] + chloride [cytosol] + Na+ [cytosol]
   Genes: SLC6A12

159. MAR08890
   betaine [cytosol] <=> betaine [mitochondria]

160. Transport of L-Cysteate, Taurine Transport System
   chloride [extracellular] + 2 Na+ [extracellular] + L-cysteate [extracellular] <=> chloride [cytosol] + L-cysteate [cytosol] + 2 Na+ [cytosol]
   Evidence: PMID 4716833

161. 2-Methylbutyrylglycine Transport, Extracellular
   chloride [cytosol] + 3 Na+ [cytosol] + 2-methylbutyrylglycine [cytosol] => chloride [extracellular] + 3 Na+ [extracellular] + 2-methylbutyrylglycine [extracellular]
   Genes: SLC6A5
   Evidence: PMID 16899062, 2345678, 15817498, 12719981 Closed in the default model.

162. MAR05455
   chloride [extracellular] + glycine [extracellular] + 2 Na+ [extracellular] => chloride [cytosol] + glycine [cytosol] + 2 Na+ [cytosol]
   Genes: SLC6A9 or SLC6A14
   Evidence: PMID 12719981 Closed in the default model.

163. 3-Methyl-Crotonyl-Glycine Transport, Extracellular
   chloride [cytosol] + 3 Na+ [cytosol] + 3-methylcrotonoylglycine [cytosol] => chloride [extracellular] + 3 Na+ [extracellular] + 3-methylcrotonoylglycine [extracellular]
   Genes: SLC6A5
   Evidence: PMID 20649585, 12719981 Closed in the default model.

164. MAR05457
   chloride [extracellular] + glycine [extracellular] + 3 Na+ [extracellular] => chloride [cytosol] + glycine [cytosol] + 3 Na+ [cytosol]
   Genes: SLC6A5 Closed in the default model.

165. Isovalerylglycine Transport, Extracellular
   chloride [cytosol] + 3 Na+ [cytosol] + isovalerylglycine [cytosol] <=> chloride [extracellular] + 3 Na+ [extracellular] + isovalerylglycine [extracellular]
   Genes: SLC6A5
   Evidence: PMID 20649585, 12719981

166. MAR06058
   chloride [extracellular] => chloride [cytosol]
   Genes: SLC26A7 or SLC26A9
   Evidence: PMID 12811560 Closed in the default model.

167. CLCFTRtm
   chloride [cytosol] => chloride [mitochondria] Closed in the default model.

168. Chloride Hydroxide Mitochondrial Transport
   hydroxide [cytosol] + chloride [mitochondria] => chloride [cytosol] + hydroxide [mitochondria] Closed in the default model.

169. MAR08747
   2 hydroxide [mitochondria] + thiamin-PP [cytosol] => 2 hydroxide [cytosol] + thiamin-PP [mitochondria] Closed in the default model.

170. MAR06533
   2 chloride [extracellular] + hydroxide [cytosol] => 2 chloride [cytosol] + hydroxide [extracellular]
   Genes: SLC26A6

171. MAR07682
   5-formyl-THF [cytosol] + hydroxide [extracellular] <=> 5-formyl-THF [extracellular] + hydroxide [cytosol]
   Genes: SLC19A1
   Evidence: PMID 9602167

172. 5-Formyltetrahydrofolate Transport via Anion Exchange
   5-formyl-THF [extracellular] + H2O [cytosol] <=> 5-formyl-THF [cytosol] + H2O [extracellular]
   Genes: SLC19A1
   Evidence: PMID 11375437, 14770311